UMP biosynthesis III in an organism or community that the file does not name
Subsystem of C_symbiosum (DriesClose/Validation-PaRMMoSaHN), a genome-scale metabolic model of an organism or community that the file does not name. It holds 8 reactions and 10 genes.

1. hydrogen-carbonate:L-glutamine amido-ligase (ADP-forming, carbamate-phosphorylating) (rxn00414_c0), EC 6.3.5.5, 2.7.2.9
   H2O + 2 ATP + L-Glutamine + H2CO3 => Phosphate + 2 H+ + 2 ADP + L-Glutamate + Carbamoylphosphate  (cytosol)
   Genes: (NOEMGP_09090 or NOEMGP_09380) and NOEMGP_09095
   KEGG R00575; MetaNetX MNXR96485

2. Carbamoyl-phosphate:L-aspartate carbamoyltransferase (rxn01018_c0), EC 2.1.3.2
   Carbamoylphosphate + L-Aspartate <=> Phosphate + H+ + N-Carbamoyl-L-aspartate  (cytosol)
   Genes: NOEMGP_00835
   KEGG R01397; MetaNetX MNXR96080

3. (S)-Dihydroorotate amidohydrolase (rxn01465_c0), EC 3.5.2.3
   H2O + S-Dihydroorotate <=> H+ + N-Carbamoyl-L-aspartate  (cytosol)
   Genes: NOEMGP_15685 or NOEMGP_15940 or NOEMGP_21255
   KEGG R01993; MetaNetX MNXR97428

4. (S)-dihydroorotate:NAD+ oxidoreductase (rxn01361_c0), EC 1.3.1.14
   NAD + S-Dihydroorotate => H+ + NADH + Orotate  (cytosol)
   Genes: NOEMGP_19325
   KEGG R01869; MetaNetX MNXR97424

5. Orotidine-5'-phosphate:diphosphate phospho-alpha-D-ribosyl-transferase (rxn01362_c0), EC 2.4.2.10
   PRPP + Orotate => PPi + H+ + Orotidylic acid  (cytosol)
   Genes: NOEMGP_19335
   KEGG R01870; MetaNetX MNXR102231

6. orotidine-5'-phosphate carboxy-lyase (UMP-forming) (rxn00710_c0), EC 4.1.1.23
   H+ + Orotidylic acid => CO2 + UMP  (cytosol)
   Genes: NOEMGP_19320
   KEGG R00965; MetaNetX MNXR102190

7. rxn07456 (rxn07456_c0), EC 6.3.5.5, 2.7.2.9
   NH3 + 2 ATP + H2CO3 => Phosphate + 2 H+ + 2 ADP + Carbamoylphosphate  (cytosol)
   Genes: (NOEMGP_09090 or NOEMGP_09380) and NOEMGP_09095
   KEGG R07641; MetaNetX MNXR96486

8. 5-fluorouridine monophosphate:diphosphate phospho-alpha-D-ribosyl-transferase (rxn11759_c0), EC 2.4.2.10
   PRPP + 5-FU => PPi + 5-Fluorouridine monophosphate  (cytosol)
   Genes: NOEMGP_19335
   KEGG R08231; MetaNetX MNXR95071